Peroxisome - Capnocytophaga sp. ARDL2
KEGG pathway capa04146
Organism: Capnocytophaga sp. ARDL2 (Prokaryotes > Bacteria > Bacteroidota > Capnocytophaga)
The steps and any description are KEGG's general ones. This genome's genes are matched to them by orthology.
Only part of this genome's gene assignments is listed here.
Class: Cellular Processes > Transport and catabolism

Peroxisomes are essential organelles that play a key role in redox signalling and lipid homeostasis. They contribute to many crucial metabolic processes such as fatty acid oxidation, biosynthesis of ether lipids and free radical detoxification. The biogenesis of peroxisomes starts with the early peroxins PEX3, PEX16 and PEX19 and proceeds via several steps. The import of membrane proteins into peroxisomes needs PEX19 for recognition, targeting and insertion via docking at PEX3. Matrix proteins in the cytosol are recognized by peroxisomal targeting signals (PTS) and transported to the docking complex at the peroxisomal membrane. Peroxisomes' deficiencies lead to severe and often fatal inherited peroxisomal disorders (PD). PDs are usually classified in two groups. The first group is disorders of peroxisome biogenesis which include Zellweger syndrome, and the second group is single peroxisomal enzyme deficiencies.

Genes:
* AB4865_00045: mevalonate kinase [K00869; EC 2.7.1.36]
